input (galaxyproject/tools-iuc): Reactions with no subsystem
Organism: an organism or community that the file does not name
86 reactions.

- H+ + NADPH + Glyceraldehyde3-phosphate -> NADP + Glycerol-3-phosphate in the cytosol. sn-glycerol-3-phosphate:NADP+ 1-oxidoreductase (EC 1.1.1.177), no gene assigned.
- D-Glucose + Glycerol-3-phosphate <-> Glycerol + D-glucose-6-phosphate in the cytosol. sn-Glycerol-3-phosphate:D-glucose 6-phosphotransferase (EC 2.7.1.142), no gene assigned.
- D-glucose-6-phosphate <-> D-fructose-6-phosphate in the cytosol. D-glucose-6-phosphate aldose-ketose-isomerase (EC 5.3.1.9), no gene assigned.
- D-fructose-6-phosphate + PPi -> Phosphate + H+ + D-fructose-1,6-bisphosphate in the cytosol. diphosphate:D-fructose-6-phosphate 1-phosphotransferase (EC 2.7.1.90), no gene assigned.
- H2O + D-Glucosamine1-phosphate <-> NH3 + D-fructose-6-phosphate in the cytosol. Glucosamine-6-phosphate deaminase, no gene assigned.
- 2 Phosphatidylglycerol dioctadecanoyl <-> Glycerol + Stearoylcardiolipin (B. subtilis) in the cytosol. stearoyl-cardiolipin synthase, no gene assigned.
- 2 Diisoheptadecanoylphosphatidylglycerol <-> Glycerol + Isoheptadecanoylcardiolipin (B. subtilis) in the cytosol. isoheptadecanoyl-cardiolipin synthase, no gene assigned.
- 2 Dianteisoheptadecanoylphosphatidylglycerol <-> Glycerol + Anteisoheptadecanoylcardiolipin (B. subtilis) in the cytosol. anteisoheptadecanoyl-cardiolipin synthase, no gene assigned.
- 0.00338811 CoA + 0.00338811 NAD + 0.00338811 Tetrahydrofolate + 0.00338811 NADP + 34.9229 H2O + 0.249808 L-Glutamine + 0.249808 L-Glutamate + 40.1655 ATP + 0.325749 L-Lysine + 0.228824 L-Aspartate + 0.280784 L-Arginine + 0.0899308 L-Histidine + 0.401691 L-Valine + 0.240815 L-Threonine + 0.00729445 fe3 + 0.0869331 L-Cysteine + 0.00729445 Fe2+ + 0.487625 L-Alanine + 0.228824 L-Asparagine + 0.00338811 Menaquinone 8 + 0.00338811 2-Demethylmenaquinone 8 + 0.204842 L-Serine + 0.0246833 dATP + 0.0246833 TTP + 0.0254861 dGTP + 0.0254861 dCTP + 0.136423 UTP + 0.203372 GTP + 0.126318 CTP + 0.581552 Glycine + 0.275788 L-Isoleucine + 0.427671 L-Leucine + 0.145888 L-Methionine + 0.175865 L-Phenylalanine + 0.209839 L-Proline + 0.0539585 L-Tryptophan + 0.130899 L-Tyrosine + 0.00729445 Sulfate + 0.00729445 Ca2+ + 0.00729445 Cu2+ + 0.00729445 Zn2+ + 0.00729445 Mg + 0.00729445 K+ + 0.00729445 Cl- + 0.00729445 Mn2+ + 0.00729445 Co2+ + 0.00338811 GSH + 0.00338811 S-Adenosyl-L-methionine + 0.00338811 FAD + 0.00338811 TPP + 0.00338811 ACP + 0.00338811 10-Formyltetrahydrofolate + 0.00338811 Putrescine + 0.00338811 Spermidine + 0.00338811 5-Methyltetrahydrofolate + 0.00338811 Pyridoxal phosphate + 0.00338811 Riboflavin + 0.00338811 Heme + 0.00338811 Calomide + 0.00338811 Siroheme + 0.0104044 Phosphatidylglycerol dioctadecanoyl + 0.0104044 Stearoylcardiolipin (B. subtilis) + 0.0104044 Diisoheptadecanoylphosphatidylglycerol + 0.0104044 Isoheptadecanoylcardiolipin (B. subtilis) + 0.0104044 Dianteisoheptadecanoylphosphatidylglycerol + 0.0104044 Anteisoheptadecanoylcardiolipin (B. subtilis) + 0.0104044 phosphatidylethanolamine dioctadecanoyl + 0.0104044 Dianteisoheptadecanoylphosphatidylethanolamine + 0.0104044 Diisoheptadecanoylphosphatidylethanolamine + 0.013799 core oligosaccharide lipid A + 0.013799 Bactoprenyl diphosphate + 0.013799 Peptidoglycan polymer (n subunits) -> 39.9927 Phosphate + 40 H+ + 40 ADP + 0.731928 PPi + 0.00338811 apo-ACP + 0.00338811 Dimethylbenzimidazole + 0.00338811 Cobinamide + 0.013799 Peptidoglycan polymer (n-1 subunits) + Biomass in the cytosol. Bacterial Gram-negative biomass reaction, no gene assigned.
- Peptidoglycan polymer (n-1 subunits) + Undecaprenyl-diphospho-N-acetylmuramoyl--N-acetylglucosamine-L-ala-D-glu-meso-2-6-diaminopimeloyl-D-ala-D-ala <-> Bactoprenyl diphosphate + Peptidoglycan polymer (n subunits) in the cytosol. Peptidoglycan subunit synthesis, no gene assigned.
- Glycerol-3-phosphate + CDP-1,2-dioctadecanoylglycerol -> CMP + Phosphatidylglycerophosphate dioctadecanoyl in the cytosol. Phosphatidylglycerol synthase (n-C18:0) (EC 2.7.8.5), no gene assigned.
- H2O + Phosphatidylglycerophosphate dioctadecanoyl -> Phosphate + H+ + Phosphatidylglycerol dioctadecanoyl in the cytosol. phosphatidylglycerol phosphate phosphatase (n-C18:0) (EC 3.1.3.27), no gene assigned.
- Glycerol-3-phosphate + fa11coa -> CoA + 1-isoheptadecanoyl-sn-glycerol 3-phosphate in the cytosol. isoheptadecanoyl-glycerol-3-phosphate O-acyltransferase (EC 2.3.1.15), no gene assigned.
- fa11coa + 1-isoheptadecanoyl-sn-glycerol 3-phosphate -> CoA + H+ + 1,2-diisoheptadecanoyl-sn-glycerol 3-phosphate in the cytosol. isoheptadecanoyl-1-acylglycerol-3-phosphate O-acyltransferase (EC 2.3.1.51), no gene assigned.
- CTP + 1,2-diisoheptadecanoyl-sn-glycerol 3-phosphate <-> H+ + PPi + CDP-1,2-diisoheptadecanoylglycerol in the cytosol. isoheptadecanoyl-phosphatidate cytidylyltransferase (EC 2.7.7.41), no gene assigned.
- L-Serine + CDP-1,2-diisoheptadecanoylglycerol -> 2 H+ + CMP + Diisoheptadecanoylphosphatidylserine in the cytosol. isoheptadecanoyl-CDPdiacylglycerol-serine O-phosphatidyltransferase (EC 2.7.8.8), no gene assigned.
- 2 H+ + Diisoheptadecanoylphosphatidylserine <-> CO2 + Diisoheptadecanoylphosphatidylethanolamine in the cytosol. isoheptadecanoyl-phosphatidylserine decarboxylase (EC 4.1.1.65), no gene assigned.
- Glycerol-3-phosphate + CDP-1,2-diisoheptadecanoylglycerol <-> CMP + Diisoheptadecanoylphosphatidylglycerophosphate in the cytosol. isoheptadecanoyl-CDPdiacylglycerol:sn-glycerol-3-phosphate 3-phosphatidyltransferase (EC 2.7.8.5), no gene assigned.
- H2O + Diisoheptadecanoylphosphatidylglycerophosphate -> Phosphate + H+ + Diisoheptadecanoylphosphatidylglycerol in the cytosol. isoheptadecanoyl-Phosphatidylglycerophosphate phosphohydrolase (EC 3.1.3.27), no gene assigned.
- Glycerol-3-phosphate + fa12coa -> CoA + 1-anteisoheptadecanoyl-sn-glycerol 3-phosphate in the cytosol. anteisoheptadecanoyl-glycerol-3-phosphate O-acyltransferase (EC 2.3.1.15), no gene assigned.
- fa12coa + 1-anteisoheptadecanoyl-sn-glycerol 3-phosphate -> CoA + H+ + 1,2-dianteisoheptadecanoyl-sn-glycerol 3-phosphate in the cytosol. anteisoheptadecanoyl-1-acylglycerol-3-phosphate O-acyltransferase (EC 2.3.1.51), no gene assigned.
- CTP + 1,2-dianteisoheptadecanoyl-sn-glycerol 3-phosphate <-> H+ + PPi + CDP-1,2-dianteisoheptadecanoylglycerol in the cytosol. anteisoheptadecanoyl-phosphatidate cytidylyltransferase (EC 2.7.7.41), no gene assigned.
- L-Serine + CDP-1,2-dianteisoheptadecanoylglycerol -> 2 H+ + CMP + Dianteisoheptadecanoylphosphatidylserine in the cytosol. anteisoheptadecanoyl-CDPdiacylglycerol-serine O-phosphatidyltransferase (EC 2.7.8.8), no gene assigned.
- 2 H+ + Dianteisoheptadecanoylphosphatidylserine <-> CO2 + Dianteisoheptadecanoylphosphatidylethanolamine in the cytosol. anteisoheptadecanoyl-phosphatidylserine decarboxylase (EC 4.1.1.65), no gene assigned.
- Glycerol-3-phosphate + CDP-1,2-dianteisoheptadecanoylglycerol <-> CMP + Dianteisoheptadecanoylphosphatidylglycerophosphate in the cytosol. anteisoheptadecanoyl-CDPdiacylglycerol:sn-glycerol-3-phosphate 3-phosphatidyltransferase (EC 2.7.8.5), no gene assigned.
- H2O + Dianteisoheptadecanoylphosphatidylglycerophosphate -> Phosphate + H+ + Dianteisoheptadecanoylphosphatidylglycerol in the cytosol. anteisoheptadecanoyl-Phosphatidylglycerophosphate phosphohydrolase (EC 3.1.3.27), no gene assigned.
- Putrescine + Carbamoylphosphate <-> Phosphate + H+ + N-Carbamoylputrescine in the cytosol. Carbamoyl-phosphate:putrescine carbamoyltransferase (EC 2.1.3.6), no gene assigned.
- L-Valine + 3MOP <-> L-Isoleucine + 3-Methyl-2-oxobutanoate in the cytosol. Valine:(S)-3-methyl-2-oxopentanoate aminotransferase (EC 2.6.1.32), no gene assigned.
- H+ + 2-Oxoglutarate + Isochorismate -> Pyruvate + CO2 + SHCHC in the cytosol. menaquinone biosynthesis protein-related (EC 2.5.1.64, 4.1.1.71, 4.1.3.-), no gene assigned.
- CoA + Pyruvate + 2 Oxidizedferredoxin -> H+ + CO2 + Acetyl-CoA + 2 Reducedferredoxin in the cytosol. pyruvate synthase, no gene assigned.
- H2O + Acetyl-CoA + 2-oxoheptanedioic acid -> CoA + H+ + (R)-(homo)3citrate in the cytosol. alpha-ketopimelate:CoA ligase, no gene assigned.
- H2O + Acetyl-CoA + 2-oxooctanedioic acid -> Glycerate + Pimeloyl-CoA in the cytosol. alpha-ketosubmerate:CoA ligase, no gene assigned.
- 2 CoA + 2 O2 + 2 CO2 + Pimeloyl-CoA -> 2 H+ + 2 H2O + 3 Malonyl-CoA in the cytosol. Hypothetical enzyme, no gene assigned.
- 17 H+ + 12 NADPH + 6 Malonyl-CoA + Isovaleryl-CoA -> 7 CoA + 12 NADP + 5 H2O + 6 CO2 + fa11 in the cytosol. b-ketoacyl synthetase (Iso-C17:0), no gene assigned.
- CoA + ATP + fa11 -> PPi + AMP + fa11coa in the cytosol. FACOAL170(ISO) (EC 6.2.1.3), no gene assigned.
- 17 H+ + 12 NADPH + 6 Malonyl-CoA + 2-Methylbutyryl-CoA -> 7 CoA + 12 NADP + 5 H2O + 6 CO2 + fa12 in the cytosol. b-ketoacyl synthetase (Anteiso-C17:0), no gene assigned.
- CoA + ATP + fa12 -> PPi + AMP + fa12coa in the cytosol. FACOAL170(anteiso) (EC 6.2.1.3), no gene assigned.
- 3 H+ + 2 NADPH + Malonyl-CoA + Palmitoyl-CoA -> CoA + 2 NADP + H2O + CO2 + strcoa in the cytosol. fatty-acyl-CoA synthase (n-C18:0CoA), no gene assigned.
- H+ + strcoa + 1-octadecanoyl-sn-glycerol 3-phosphate -> CoA + 1,2-dioctadecanoyl-sn-glycerol 3-phosphate in the cytosol. stearoyl-1-acylglycerol-3-phosphate O-acyltransferase (EC 2.3.1.51), no gene assigned.
- CTP + 1,2-dioctadecanoyl-sn-glycerol 3-phosphate -> H+ + PPi + CDP-1,2-dioctadecanoylglycerol in the cytosol. CDP-diacylglycerol synthetase (n-C18:0) (EC 2.7.7.41), no gene assigned.
- L-Serine + CDP-1,2-dioctadecanoylglycerol -> 2 H+ + CMP + phosphatidylserine dioctadecanoyl in the cytosol. Phosphatidylserine syntase (n-C18:0) (EC 2.7.8.8), no gene assigned.
- 2 H+ + phosphatidylserine dioctadecanoyl -> CO2 + phosphatidylethanolamine dioctadecanoyl in the cytosol. Phosphatidylserine decarboxylase (n-C18:0) (EC 4.1.1.65), no gene assigned.
- 3 H+ + 2 NADPH + Malonyl-CoA + Myristoyl-CoA -> CoA + 2 NADP + H2O + CO2 + Palmitoyl-CoA in the cytosol. fatty-acyl-CoA synthase (n-C16:0CoA), no gene assigned.
- 3 H+ + 2 NADPH + Malonyl-CoA + Lauroyl-CoA -> CoA + 2 NADP + H2O + CO2 + Myristoyl-CoA in the cytosol. fatty-acyl-CoA synthase (n-C14:0CoA), no gene assigned.
- CoA + Myristoyl-ACP <-> ACP + Myristoyl-CoA in the cytosol. [Acyl-carrier-protein] acetyltransferase, no gene assigned.
- CoA + Dodecanoyl-ACP <-> ACP + Lauroyl-CoA in the cytosol. [Acyl-carrier-protein] acetyltransferase, no gene assigned.
- 3 H+ + 2 NADPH + Malonyl-CoA + Decanoyl-CoA -> CoA + 2 NADP + H2O + CO2 + Lauroyl-CoA in the cytosol. fatty-acyl-CoA synthase (n-C12:0CoA), no gene assigned.
- 3 H+ + 2 NADPH + Malonyl-CoA + Octanoyl-CoA -> CoA + 2 NADP + H2O + CO2 + Decanoyl-CoA in the cytosol. fatty acyl-CoA synthase (n-C10:0CoA), no gene assigned.
- 2 H+ + trdox + 2 Reducedferredoxin -> trdrd + 2 Oxidizedferredoxin in the cytosol. ferredoxin:thioredoxin disulfide oxidoreductase (EC 1.8.7.2), no gene assigned.
- H2O + (CH3)3N + Acetylphosphate + trdox <-> Phosphate + H+ + BET + trdrd in the cytosol. acetyl-phosphate trimethylamine:thioredoxin disulfide oxidoreductase(N,N,N-trimethylglycine-forming) (EC 1.21.4.4), no gene assigned.
- 2 NAD + 5-Methyltetrahydrofolate + 2 Reducedferredoxin <-> 2 NADH + 5-10-Methylenetetrahydrofolate + 2 Oxidizedferredoxin in the cytosol. methylene tetrahydrofolate reductase (bifurcating), no gene assigned.
- 2 O2 + H2S -> H+ + Sulfate in the cytosol. Hydrogen sulfide oxidation, no gene assigned.
- ATP + heptosyl-heptosyl-kdo2-lipidA -> H+ + ADP + phospho-heptosyl-heptosyl-kdo2-lipidA in the cytosol. LPS heptose kinase I (LPS core synthesis), no gene assigned.
- ADP-L-glycero-D-manno-heptose + phospho-heptosyl-heptosyl-kdo2-lipidA <-> ADP + heptosyl-phospho-heptosyl-heptosyl-kdo2-lipidA in the cytosol. heptosyltransferase III (LPS core synthesis), no gene assigned.
- ATP + heptosyl-phospho-heptosyl-heptosyl-kdo2-lipidA -> H+ + ADP + phospho-heptosyl-phospho-heptosyl-heptosyl-kdo2-lipidA in the cytosol. LPS heptose kinase II (LPS core synthesis), no gene assigned.
- CMP-KDO + phospho-heptosyl-phospho-heptosyl-heptosyl-kdo2-lipidA -> H+ + CMP + kdo-phospho-heptosyl-phospho-heptosyl-heptosyl-kdo2-lipidA in the cytosol. 3-deoxy-D-manno-octulosonic acid transferase III (LPS core biosynthesis), no gene assigned.
- 4 H+ + kdo-phospho-heptosyl-phospho-heptosyl-heptosyl-kdo2-lipidA + dTDP-rhamnose -> dTDP + inner core oligosaccharide lipid A in the cytosol. rhamnosyltransferase I (LPS core biosynthesis), no gene assigned.
- UDP-glucose + inner core oligosaccharide lipid A -> 4 H+ + UDP + glucosyl-inner core oligosaccharide lipid A in the cytosol. glucosyltransferase I (LPS core synthesis), no gene assigned.
- UDP-glucose + glucosyl-inner core oligosaccharide lipid A <-> UDP + galactosyl-glucosyl-inner core oligosaccharide lipid A in the cytosol. galactosyltransferase I (LPS core synthesis), no gene assigned.
- UDP-glucose + galactosyl-glucosyl-inner core oligosaccharide lipid A <-> UDP + glucosyl-galactosyl-glucosyl-inner core oligosaccharide lipid A in the cytosol. glucosyltransferase II (LPS core synthesis), no gene assigned.
- UDP-glucose + glucosyl-galactosyl-glucosyl-inner core oligosaccharide lipid A <-> UDP + glucosyl-glucosyl-galactosyl-glucosyl-inner core oligosaccharide lipid A in the cytosol. glucosyltransferase III (LPS core synthesis), no gene assigned.
- ADP-L-glycero-D-manno-heptose + glucosyl-glucosyl-galactosyl-glucosyl-inner core oligosaccharide lipid A <-> ADP + core oligosaccharide lipid A in the cytosol. heptosyltransferase IV (LPS core synthesis), no gene assigned.
- 3 Fumarate + ProtoporphyrinogenIX -> 3 Succinate + Protoporphyrin in the cytosol. protoporphyrinogen oxidase (anaerobic) (EC 1.3.3.4), no gene assigned.
- ATP + 2 L-Alanine -> Phosphate + H+ + ADP + Ala-Ala in the cytosol. L-amino acid ligase (Ala-Ala), no gene assigned.
- L-Cysteine + CTP + 4-phosphopantothenate -> Phosphate + H+ + CDP + (R)-4'-Phosphopantothenoyl-L-cysteine in the cytosol. phosphopantothenate-cysteine ligase, no gene assigned.
- H+ + AMP + Triphosphate <-> ADP + PPi in the cytosol. adenylate kinase (Inorganic triphosphate), no gene assigned.
- H2O + ATP + CO2 + AIR -> Phosphate + 2 H+ + ADP + 5'-Phosphoribosyl-4-carboxy-5-aminoimidazole in the cytosol. phosphoribosylaminoimidazole carboxylase (ATP-dependent), no gene assigned.
- NAD + H2O + Butyryl-CoA + FAD -> NADH + Acetoacetyl-CoA + FADH2 in the cytosol. fatty acid oxidation (Butanoyl-CoA ), no gene assigned.
- 2-Demethylmenaquinone 8 + S-Adenosyl-L-methionine -> H+ + Menaquinone 8 + S-Adenosyl-homocysteine in the cytosol. S-adenosylmethione:2-demethylmenaquinone methyltransferase, no gene assigned.
- NAD + (-)threo-iso(homo)2citrate -> NADH + CO2 + 2-oxoheptanedioic acid in the cytosol. threo-iso(homo)2citrate dehydrogenase, no gene assigned.
- NAD + (-)threo-iso(homo)3citrate -> NADH + CO2 + 2-oxooctanedioic acid in the cytosol. threo-iso(homo)3citrate dehydrogenase, no gene assigned.
- H+ + N-Carbamoyl-L-aspartate <-> H2O + dihydroorotate in the cytosol. rxn11157, no gene assigned.
- NAD + dihydroorotate -> NADH + H+ + Orotate in the cytosol. rxn11091, no gene assigned.
- H+ + H2O + FAD + Dimethylglycine <-> Formaldehyde + FADH2 + Sarcosine in the cytosol. dimethylglycine dehydrogenase (EC 1.5.99.2), no gene assigned.
- H2O + O2 + Sarcosine -> H2O2 + Glyoxalate + Methanamine in the cytosol. sarcosine:oxygen oxidoreductase (deaminating) (EC 1.4.3.19), no gene assigned.
- Dihydroneopterin <-> Glycolaldehyde + 2-amino-6-(hydroxymethyl)-7,8-dihydropteridin-4-ol in the cytosol. Dihydroneopterin aldolase, no gene assigned.
- ABEE + 2-amino-6-(hydroxymethyl)-7,8-dihydropteridin-4-ol <-> H2O + Dihydropteroate in the cytosol. Dihydropteroate synthase, no gene assigned.
- NAD + H2O + L-Threonine -> NADH + 2 H+ + Acetate + Glycine in the cytosol. Threonine dehydrogenase, no gene assigned.
- NADP + Precorrin 2 <-> 2 H+ + NADPH + Sirohydrochlorin in the cytosol. sirohydrochlorin dehydrogenase, no gene assigned.
- Fe2+ + Sirohydrochlorin <-> 2 H+ + Siroheme in the cytosol. sirohydrochlorin ferrochelatase, no gene assigned.
- Ubiquinone-8 + L-Proline -> H+ + Ubiquinol-8 + 1-Pyrroline-5-carboxylate in the cytosol. proline oxidase (EC 1.5.1.2), no gene assigned.
- H+ + ATP + Formate -> H2O + CO2 + dATP in the cytosol. Anaerobic Adenosine desoxribonucleotide-triphosphate reductase, no gene assigned.
- H+ + Formate + CTP -> H2O + CO2 + dCTP in the cytosol. Anaerobic Cytosine desoxribonucleotide-triphosphate reductase, no gene assigned.
- H+ + Formate + GTP -> H2O + CO2 + dGTP in the cytosol. Anaerobic Guanine desoxribonucleotide-triphosphate reductase, no gene assigned.
- 5-phosphomevalonate -> H2O + trans-anhydromevalonate 5-phosphate-c0 in the cytosol. phosphomevalonate dehydratase, no gene assigned.
- H+ + trans-anhydromevalonate 5-phosphate-c0 -> CO2 + Isopentenyl phosphate in the cytosol. anhydromevalonate phosphate decarboxylase (EC 4.1.1.33), no gene assigned.